One subsystem of Tissue (WalhoutLab/eFPA), a genome-scale metabolic model of an organism or community that the file does not name: 122 reactions and 22 genes.

reaction | equation | compartment | EC | gene rule | PMID
RC02396_I | Acetyl-CoA + L-Carnitine => Coenzyme A + O-Acetylcarnitine | cytosol | 2.3.1.7 | B0395.3_I | -
RC02396_X | Acetyl-CoA + L-Carnitine => Coenzyme A + O-Acetylcarnitine | cytosol | 2.3.1.7 | B0395.3_X | -
RCC0058_I | L-Carnitine + Dodecanoyl-CoA (n-C12:0CoA) => Coenzyme A + dodecanoyl carnitine | cytosol | 2.3.1.21 | cpt-1_I or cpt-3_I or cpt-4_I or cpt-5_I or cpt-6_I | -
TCM5003_I | dodecanoyl carnitine [cytosol] => dodecanoyl carnitine [mitochondrion] | several | - | dif-1_I or slc-25A29_I | -
RMC0058_I | Coenzyme A + dodecanoyl carnitine => L-Carnitine + Dodecanoyl-CoA (n-C12:0CoA) | mitochondrion | 2.3.1.21 | cpt-2_I | -
RCC0058_X | L-Carnitine + Dodecanoyl-CoA (n-C12:0CoA) => Coenzyme A + dodecanoyl carnitine | cytosol | 2.3.1.21 | cpt-1_X or cpt-3_X or cpt-4_X or cpt-5_X or cpt-6_X | -
TCM5003_X | dodecanoyl carnitine [cytosol] => dodecanoyl carnitine [mitochondrion] | several | - | dif-1_X or slc-25A29_X | -
RMC0058_X | Coenzyme A + dodecanoyl carnitine => L-Carnitine + Dodecanoyl-CoA (n-C12:0CoA) | mitochondrion | 2.3.1.21 | cpt-2_X | -
RCC0087_I | L-Carnitine + Octanoyl-CoA (n-C8:0CoA) => Coenzyme A + Octanoyl carnitine | cytosol | 2.3.1.137 | F41E7.6_I or T20B3.1_I | -
TCM5048_I | Octanoyl carnitine [cytosol] => Octanoyl carnitine [mitochondrion] | several | - | dif-1_I or slc-25A29_I | -
RMC0087_I | Coenzyme A + Octanoyl carnitine => L-Carnitine + Octanoyl-CoA (n-C8:0CoA) | mitochondrion | 2.3.1.21 | cpt-2_I | -
RCC0087_X | L-Carnitine + Octanoyl-CoA (n-C8:0CoA) => Coenzyme A + Octanoyl carnitine | cytosol | 2.3.1.137 | F41E7.6_X or T20B3.1_X | -
TCM5048_X | Octanoyl carnitine [cytosol] => Octanoyl carnitine [mitochondrion] | several | - | dif-1_X or slc-25A29_X | -
RMC0087_X | Coenzyme A + Octanoyl carnitine => L-Carnitine + Octanoyl-CoA (n-C8:0CoA) | mitochondrion | 2.3.1.21 | cpt-2_X | -
RCC0099_I | L-Carnitine + Intermediary fatty acid C8:1 => Coenzyme A + Fatty acyl C8:1 carnitine | cytosol | 2.3.1.137 | F41E7.6_I or T20B3.1_I | -
TCM5052_I | Fatty acyl C8:1 carnitine [cytosol] => Fatty acyl C8:1 carnitine [mitochondrion] | several | - | dif-1_I or slc-25A29_I | -
RMC0099_I | Coenzyme A + Fatty acyl C8:1 carnitine => L-Carnitine + Intermediary fatty acid C8:1 | mitochondrion | 2.3.1.21 | cpt-2_I | -
RCC0099_X | L-Carnitine + Intermediary fatty acid C8:1 => Coenzyme A + Fatty acyl C8:1 carnitine | cytosol | 2.3.1.137 | F41E7.6_X or T20B3.1_X | -
TCM5052_X | Fatty acyl C8:1 carnitine [cytosol] => Fatty acyl C8:1 carnitine [mitochondrion] | several | - | dif-1_X or slc-25A29_X | -
RMC0099_X | Coenzyme A + Fatty acyl C8:1 carnitine => L-Carnitine + Intermediary fatty acid C8:1 | mitochondrion | 2.3.1.21 | cpt-2_X | -
RCC0108_I | Vaccenyl coenzyme A + L-Carnitine => Coenzyme A + Vaccenyl carnitine | cytosol | 2.3.1.21 | cpt-1_I or cpt-3_I or cpt-4_I or cpt-5_I or cpt-6_I | -
TCM5057_I | Vaccenyl carnitine [cytosol] => Vaccenyl carnitine [mitochondrion] | several | - | dif-1_I or slc-25A29_I | -
RMC0108_I | Coenzyme A + Vaccenyl carnitine => L-Carnitine + Vaccenyl coenzyme A | mitochondrion | 2.3.1.21 | cpt-2_I | -
RCC0108_X | Vaccenyl coenzyme A + L-Carnitine => Coenzyme A + Vaccenyl carnitine | cytosol | 2.3.1.21 | cpt-1_X or cpt-3_X or cpt-4_X or cpt-5_X or cpt-6_X | -
TCM5057_X | Vaccenyl carnitine [cytosol] => Vaccenyl carnitine [mitochondrion] | several | - | dif-1_X or slc-25A29_X | -
RMC0108_X | Coenzyme A + Vaccenyl carnitine => L-Carnitine + Vaccenyl coenzyme A | mitochondrion | 2.3.1.21 | cpt-2_X | -
RCC0109_I | Octadecenoyl-CoA (n-C18:1CoA) + L-Carnitine => Coenzyme A + Octadecenoyl carnitine | cytosol | 2.3.1.21 | cpt-1_I or cpt-3_I or cpt-4_I or cpt-5_I or cpt-6_I | -
TCM5054_I | Octadecenoyl carnitine [cytosol] => Octadecenoyl carnitine [mitochondrion] | several | - | dif-1_I or slc-25A29_I | -
RMC0109_I | Coenzyme A + Octadecenoyl carnitine => L-Carnitine + Octadecenoyl-CoA (n-C18:1CoA) | mitochondrion | 2.3.1.21 | cpt-2_I | -
RCC0109_X | Octadecenoyl-CoA (n-C18:1CoA) + L-Carnitine => Coenzyme A + Octadecenoyl carnitine | cytosol | 2.3.1.21 | cpt-1_X or cpt-3_X or cpt-4_X or cpt-5_X or cpt-6_X | -
TCM5054_X | Octadecenoyl carnitine [cytosol] => Octadecenoyl carnitine [mitochondrion] | several | - | dif-1_X or slc-25A29_X | -
RMC0109_X | Coenzyme A + Octadecenoyl carnitine => L-Carnitine + Octadecenoyl-CoA (n-C18:1CoA) | mitochondrion | 2.3.1.21 | cpt-2_X | -
RCC0110_I | linoleic coenzyme A + L-Carnitine => Coenzyme A + Linoleyl carnitine | cytosol | 2.3.1.21 | cpt-1_I or cpt-3_I or cpt-4_I or cpt-5_I or cpt-6_I | -
TCM5053_I | Linoleyl carnitine [cytosol] => Linoleyl carnitine [mitochondrion] | several | - | dif-1_I or slc-25A29_I | -
RMC0110_I | Coenzyme A + Linoleyl carnitine => L-Carnitine + linoleic coenzyme A | mitochondrion | 2.3.1.21 | cpt-2_I | -
RCC0110_X | linoleic coenzyme A + L-Carnitine => Coenzyme A + Linoleyl carnitine | cytosol | 2.3.1.21 | cpt-1_X or cpt-3_X or cpt-4_X or cpt-5_X or cpt-6_X | -
TCM5053_X | Linoleyl carnitine [cytosol] => Linoleyl carnitine [mitochondrion] | several | - | dif-1_X or slc-25A29_X | -
RMC0110_X | Coenzyme A + Linoleyl carnitine => L-Carnitine + linoleic coenzyme A | mitochondrion | 2.3.1.21 | cpt-2_X | -
RCC0111_I | dihomo-gamma-linolenyl coenzyme A + L-Carnitine => Coenzyme A + dihomo-gamma-linolenyl carnitine | cytosol | 2.3.1.21 | cpt-1_I or cpt-3_I or cpt-4_I or cpt-5_I or cpt-6_I | -
TCM5050_I | dihomo-gamma-linolenyl carnitine [cytosol] => dihomo-gamma-linolenyl carnitine [mitochondrion] | several | - | dif-1_I or slc-25A29_I | -
RMC0111_I | Coenzyme A + dihomo-gamma-linolenyl carnitine => L-Carnitine + dihomo-gamma-linolenyl coenzyme A | mitochondrion | 2.3.1.21 | cpt-2_I | -
RCC0111_X | dihomo-gamma-linolenyl coenzyme A + L-Carnitine => Coenzyme A + dihomo-gamma-linolenyl carnitine | cytosol | 2.3.1.21 | cpt-1_X or cpt-3_X or cpt-4_X or cpt-5_X or cpt-6_X | -
TCM5050_X | dihomo-gamma-linolenyl carnitine [cytosol] => dihomo-gamma-linolenyl carnitine [mitochondrion] | several | - | dif-1_X or slc-25A29_X | -
RMC0111_X | Coenzyme A + dihomo-gamma-linolenyl carnitine => L-Carnitine + dihomo-gamma-linolenyl coenzyme A | mitochondrion | 2.3.1.21 | cpt-2_X | -
RCC0112_I | timnodonyl coenzyme A + L-Carnitine => Coenzyme A + Timnodonyl carnitine | cytosol | 2.3.1.21 | cpt-1_I or cpt-3_I or cpt-4_I or cpt-5_I or cpt-6_I | -
TCM5056_I | Timnodonyl carnitine [cytosol] => Timnodonyl carnitine [mitochondrion] | several | - | dif-1_I or slc-25A29_I | -
RMC0112_I | Coenzyme A + Timnodonyl carnitine => L-Carnitine + timnodonyl coenzyme A | mitochondrion | 2.3.1.21 | cpt-2_I | -
RCC0112_X | timnodonyl coenzyme A + L-Carnitine => Coenzyme A + Timnodonyl carnitine | cytosol | 2.3.1.21 | cpt-1_X or cpt-3_X or cpt-4_X or cpt-5_X or cpt-6_X | -
TCM5056_X | Timnodonyl carnitine [cytosol] => Timnodonyl carnitine [mitochondrion] | several | - | dif-1_X or slc-25A29_X | -
RMC0112_X | Coenzyme A + Timnodonyl carnitine => L-Carnitine + timnodonyl coenzyme A | mitochondrion | 2.3.1.21 | cpt-2_X | -
RCC0113_I | eicosatetranoyl coenzyme A + L-Carnitine => Coenzyme A + Eicosatetranoyl carnitine | cytosol | 2.3.1.21 | cpt-1_I or cpt-3_I or cpt-4_I or cpt-5_I or cpt-6_I | -
TCM5051_I | Eicosatetranoyl carnitine [cytosol] => Eicosatetranoyl carnitine [mitochondrion] | several | - | dif-1_I or slc-25A29_I | -
RMC0113_I | Coenzyme A + Eicosatetranoyl carnitine => L-Carnitine + eicosatetranoyl coenzyme A | mitochondrion | 2.3.1.21 | cpt-2_I | -
RCC0113_X | eicosatetranoyl coenzyme A + L-Carnitine => Coenzyme A + Eicosatetranoyl carnitine | cytosol | 2.3.1.21 | cpt-1_X or cpt-3_X or cpt-4_X or cpt-5_X or cpt-6_X | -
TCM5051_X | Eicosatetranoyl carnitine [cytosol] => Eicosatetranoyl carnitine [mitochondrion] | several | - | dif-1_X or slc-25A29_X | -
RMC0113_X | Coenzyme A + Eicosatetranoyl carnitine => L-Carnitine + eicosatetranoyl coenzyme A | mitochondrion | 2.3.1.21 | cpt-2_X | -
RCC0114_I | C20:4-CoA + L-Carnitine => Coenzyme A + C20:4 carnitine | cytosol | 2.3.1.21 | cpt-1_I or cpt-3_I or cpt-4_I or cpt-5_I or cpt-6_I | -
TCM5049_I | C20:4 carnitine [cytosol] => C20:4 carnitine [mitochondrion] | several | - | dif-1_I or slc-25A29_I | -
RMC0114_I | Coenzyme A + C20:4 carnitine => L-Carnitine + C20:4-CoA | mitochondrion | 2.3.1.21 | cpt-2_I | -
RCC0114_X | C20:4-CoA + L-Carnitine => Coenzyme A + C20:4 carnitine | cytosol | 2.3.1.21 | cpt-1_X or cpt-3_X or cpt-4_X or cpt-5_X or cpt-6_X | -
TCM5049_X | C20:4 carnitine [cytosol] => C20:4 carnitine [mitochondrion] | several | - | dif-1_X or slc-25A29_X | -
RMC0114_X | Coenzyme A + C20:4 carnitine => L-Carnitine + C20:4-CoA | mitochondrion | 2.3.1.21 | cpt-2_X | -
RCC0115_I | Tetradecanoyl-CoA (n-C14:0CoA) + L-Carnitine => Coenzyme A + tetradecanoyl carnitine | cytosol | 2.3.1.21 | cpt-1_I or cpt-3_I or cpt-4_I or cpt-5_I or cpt-6_I | -
TCM5002_I | tetradecanoyl carnitine [cytosol] => tetradecanoyl carnitine [mitochondrion] | several | - | dif-1_I or slc-25A29_I | -
RMC0115_I | Coenzyme A + tetradecanoyl carnitine => L-Carnitine + Tetradecanoyl-CoA (n-C14:0CoA) | mitochondrion | 2.3.1.21 | cpt-2_I | -
RCC0115_X | Tetradecanoyl-CoA (n-C14:0CoA) + L-Carnitine => Coenzyme A + tetradecanoyl carnitine | cytosol | 2.3.1.21 | cpt-1_X or cpt-3_X or cpt-4_X or cpt-5_X or cpt-6_X | -
TCM5002_X | tetradecanoyl carnitine [cytosol] => tetradecanoyl carnitine [mitochondrion] | several | - | dif-1_X or slc-25A29_X | -
RMC0115_X | Coenzyme A + tetradecanoyl carnitine => L-Carnitine + Tetradecanoyl-CoA (n-C14:0CoA) | mitochondrion | 2.3.1.21 | cpt-2_X | -
RCC0116_I | Stearoyl-CoA (n-C18:0CoA) + L-Carnitine => Coenzyme A + Stearoylcarnitine | cytosol | 2.3.1.21 | cpt-1_I or cpt-3_I or cpt-4_I or cpt-5_I or cpt-6_I | -
TCM5055_I | Stearoylcarnitine [cytosol] => Stearoylcarnitine [mitochondrion] | several | - | dif-1_I or slc-25A29_I | -
RMC0116_I | Coenzyme A + Stearoylcarnitine => L-Carnitine + Stearoyl-CoA (n-C18:0CoA) | mitochondrion | 2.3.1.21 | cpt-2_I | -
RCC0116_X | Stearoyl-CoA (n-C18:0CoA) + L-Carnitine => Coenzyme A + Stearoylcarnitine | cytosol | 2.3.1.21 | cpt-1_X or cpt-3_X or cpt-4_X or cpt-5_X or cpt-6_X | -
TCM5055_X | Stearoylcarnitine [cytosol] => Stearoylcarnitine [mitochondrion] | several | - | dif-1_X or slc-25A29_X | -
RMC0116_X | Coenzyme A + Stearoylcarnitine => L-Carnitine + Stearoyl-CoA (n-C18:0CoA) | mitochondrion | 2.3.1.21 | cpt-2_X | -
RCC0117_I | Palmitoleyl-coA + L-Carnitine => Coenzyme A + Palmitoleyl carnitine | cytosol | 2.3.1.21 | cpt-1_I or cpt-3_I or cpt-4_I or cpt-5_I or cpt-6_I | -
TCM5009_I | Palmitoleyl carnitine [cytosol] => Palmitoleyl carnitine [mitochondrion] | several | - | dif-1_I or slc-25A29_I | -
RMC0117_I | Coenzyme A + Palmitoleyl carnitine => L-Carnitine + Palmitoleyl-coA | mitochondrion | 2.3.1.21 | cpt-2_I | -
RCC0117_X | Palmitoleyl-coA + L-Carnitine => Coenzyme A + Palmitoleyl carnitine | cytosol | 2.3.1.21 | cpt-1_X or cpt-3_X or cpt-4_X or cpt-5_X or cpt-6_X | -
TCM5009_X | Palmitoleyl carnitine [cytosol] => Palmitoleyl carnitine [mitochondrion] | several | - | dif-1_X or slc-25A29_X | -
RMC0117_X | Coenzyme A + Palmitoleyl carnitine => L-Carnitine + Palmitoleyl-coA | mitochondrion | 2.3.1.21 | cpt-2_X | -
RCC0118_I | L-Carnitine + cis-3,4-methylenedecanoyl coa => Coenzyme A + cis-3,4-methylenedecanoyl coa | cytosol | 2.3.1.21 | cpt-1_I or cpt-3_I or cpt-4_I or cpt-5_I or cpt-6_I | -
TCM5010_I | cis-3,4-methylenedecanoyl coa [cytosol] => cis-3,4-methylenedecanoyl coa [mitochondrion] | several | - | dif-1_I or slc-25A29_I | -
RMC0118_I | Coenzyme A + cis-3,4-methylenedecanoyl coa => cis-3,4-methylenedecanoyl coa + L-Carnitine | mitochondrion | 2.3.1.21 | cpt-2_I | -
RCC0118_X | L-Carnitine + cis-3,4-methylenedecanoyl coa => Coenzyme A + cis-3,4-methylenedecanoyl coa | cytosol | 2.3.1.21 | cpt-1_X or cpt-3_X or cpt-4_X or cpt-5_X or cpt-6_X | -
TCM5010_X | cis-3,4-methylenedecanoyl coa [cytosol] => cis-3,4-methylenedecanoyl coa [mitochondrion] | several | - | dif-1_X or slc-25A29_X | -
RMC0118_X | Coenzyme A + cis-3,4-methylenedecanoyl coa => cis-3,4-methylenedecanoyl coa + L-Carnitine | mitochondrion | 2.3.1.21 | cpt-2_X | -
RCC0119_I | cis-9,10-methylenehexadecanoyl coa + L-Carnitine => Coenzyme A + cis-9,10-methylenehexadecanoyl carnitine | cytosol | 2.3.1.21 | cpt-1_I or cpt-3_I or cpt-4_I or cpt-5_I or cpt-6_I | -
TCM5011_I | cis-9,10-methylenehexadecanoyl carnitine [cytosol] => cis-9,10-methylenehexadecanoyl carnitine [mitochondrion] | several | - | dif-1_I or slc-25A29_I | -
RMC0119_I | Coenzyme A + cis-9,10-methylenehexadecanoyl carnitine => L-Carnitine + cis-9,10-methylenehexadecanoyl coa | mitochondrion | 2.3.1.21 | cpt-2_I | -
RCC0119_X | cis-9,10-methylenehexadecanoyl coa + L-Carnitine => Coenzyme A + cis-9,10-methylenehexadecanoyl carnitine | cytosol | 2.3.1.21 | cpt-1_X or cpt-3_X or cpt-4_X or cpt-5_X or cpt-6_X | -
TCM5011_X | cis-9,10-methylenehexadecanoyl carnitine [cytosol] => cis-9,10-methylenehexadecanoyl carnitine [mitochondrion] | several | - | dif-1_X or slc-25A29_X | -
RMC0119_X | Coenzyme A + cis-9,10-methylenehexadecanoyl carnitine => L-Carnitine + cis-9,10-methylenehexadecanoyl coa | mitochondrion | 2.3.1.21 | cpt-2_X | -
RCC0120_I | cis-11,12-methyleneoctadecanoyl coa + L-Carnitine => Coenzyme A + cis-11,12-methyleneoctadecanoyl carnitine | cytosol | 2.3.1.21 | cpt-1_I or cpt-3_I or cpt-4_I or cpt-5_I or cpt-6_I | -
TCM5012_I | cis-11,12-methyleneoctadecanoyl carnitine [cytosol] => cis-11,12-methyleneoctadecanoyl carnitine [mitochondrion] | several | - | dif-1_I or slc-25A29_I | -
RMC0120_I | Coenzyme A + cis-11,12-methyleneoctadecanoyl carnitine => L-Carnitine + cis-11,12-methyleneoctadecanoyl coa | mitochondrion | 2.3.1.21 | cpt-2_I | -
RCC0120_X | cis-11,12-methyleneoctadecanoyl coa + L-Carnitine => Coenzyme A + cis-11,12-methyleneoctadecanoyl carnitine | cytosol | 2.3.1.21 | cpt-1_X or cpt-3_X or cpt-4_X or cpt-5_X or cpt-6_X | -
TCM5012_X | cis-11,12-methyleneoctadecanoyl carnitine [cytosol] => cis-11,12-methyleneoctadecanoyl carnitine [mitochondrion] | several | - | dif-1_X or slc-25A29_X | -
RMC0120_X | Coenzyme A + cis-11,12-methyleneoctadecanoyl carnitine => L-Carnitine + cis-11,12-methyleneoctadecanoyl coa | mitochondrion | 2.3.1.21 | cpt-2_X | -
RCC0121_I | Fatty acyl (C15:iso) coa + L-Carnitine => Coenzyme A + Fatty acyl (C15:iso) carnitine | cytosol | 2.3.1.21 | cpt-1_I or cpt-3_I or cpt-4_I or cpt-5_I or cpt-6_I | -
TCM5013_I | Fatty acyl (C15:iso) carnitine [cytosol] => Fatty acyl (C15:iso) carnitine [mitochondrion] | several | - | dif-1_I or slc-25A29_I | -
RMC0121_I | Coenzyme A + Fatty acyl (C15:iso) carnitine => L-Carnitine + Fatty acyl (C15:iso) coa | mitochondrion | 2.3.1.21 | cpt-2_I | -
RCC0121_X | Fatty acyl (C15:iso) coa + L-Carnitine => Coenzyme A + Fatty acyl (C15:iso) carnitine | cytosol | 2.3.1.21 | cpt-1_X or cpt-3_X or cpt-4_X or cpt-5_X or cpt-6_X | -
TCM5013_X | Fatty acyl (C15:iso) carnitine [cytosol] => Fatty acyl (C15:iso) carnitine [mitochondrion] | several | - | dif-1_X or slc-25A29_X | -
RMC0121_X | Coenzyme A + Fatty acyl (C15:iso) carnitine => L-Carnitine + Fatty acyl (C15:iso) coa | mitochondrion | 2.3.1.21 | cpt-2_X | -
RCC0122_I | Fatty acyl (C17:iso) coa + L-Carnitine => Coenzyme A + Fatty acyl (C17:iso) carnitine | cytosol | 2.3.1.21 | cpt-1_I or cpt-3_I or cpt-4_I or cpt-5_I or cpt-6_I | -
TCM5014_I | Fatty acyl (C17:iso) carnitine [cytosol] => Fatty acyl (C17:iso) carnitine [mitochondrion] | several | - | dif-1_I or slc-25A29_I | -
RMC0122_I | Coenzyme A + Fatty acyl (C17:iso) carnitine => L-Carnitine + Fatty acyl (C17:iso) coa | mitochondrion | 2.3.1.21 | cpt-2_I | -
RCC0122_X | Fatty acyl (C17:iso) coa + L-Carnitine => Coenzyme A + Fatty acyl (C17:iso) carnitine | cytosol | 2.3.1.21 | cpt-1_X or cpt-3_X or cpt-4_X or cpt-5_X or cpt-6_X | -
TCM5014_X | Fatty acyl (C17:iso) carnitine [cytosol] => Fatty acyl (C17:iso) carnitine [mitochondrion] | several | - | dif-1_X or slc-25A29_X | -
RMC0122_X | Coenzyme A + Fatty acyl (C17:iso) carnitine => L-Carnitine + Fatty acyl (C17:iso) coa | mitochondrion | 2.3.1.21 | cpt-2_X | -
RCC0123_I | L-Carnitine + Fatty acyl (C9:iso) coa => Coenzyme A + Fatty acyl (C9:iso) carnitine | cytosol | 2.3.1.21 | cpt-1_I or cpt-3_I or cpt-4_I or cpt-5_I or cpt-6_I | -
TCM5015_I | Fatty acyl (C9:iso) carnitine [cytosol] => Fatty acyl (C9:iso) carnitine [mitochondrion] | several | - | dif-1_I or slc-25A29_I | -
RMC0123_I | Coenzyme A + Fatty acyl (C9:iso) carnitine => L-Carnitine + Fatty acyl (C9:iso) coa | mitochondrion | 2.3.1.21 | cpt-2_I | -
RCC0123_X | L-Carnitine + Fatty acyl (C9:iso) coa => Coenzyme A + Fatty acyl (C9:iso) carnitine | cytosol | 2.3.1.21 | cpt-1_X or cpt-3_X or cpt-4_X or cpt-5_X or cpt-6_X | -
TCM5015_X | Fatty acyl (C9:iso) carnitine [cytosol] => Fatty acyl (C9:iso) carnitine [mitochondrion] | several | - | dif-1_X or slc-25A29_X | -
RMC0123_X | Coenzyme A + Fatty acyl (C9:iso) carnitine => L-Carnitine + Fatty acyl (C9:iso) coa | mitochondrion | 2.3.1.21 | cpt-2_X | -
RM02396_I | Coenzyme A + O-Acetylcarnitine => Acetyl-CoA + L-Carnitine | mitochondrion | 2.3.1.7 | cpt-2_I | -
RM02396_X | Coenzyme A + O-Acetylcarnitine => Acetyl-CoA + L-Carnitine | mitochondrion | 2.3.1.7 | cpt-2_X | -
TCM5001_I | L-Palmitoylcarnitine [cytosol] => L-Palmitoylcarnitine [mitochondrion] | several | - | dif-1_I or slc-25A29_I | -
TCM5001_X | L-Palmitoylcarnitine [cytosol] => L-Palmitoylcarnitine [mitochondrion] | several | - | dif-1_X or slc-25A29_X | -
TCM5029_I | Propionyl-carnitine [cytosol] => Propionyl-carnitine [mitochondrion] | several | - | dif-1_I or slc-25A29_I | -
TCM5029_X | Propionyl-carnitine [cytosol] => Propionyl-carnitine [mitochondrion] | several | - | dif-1_X or slc-25A29_X | -

Genes: B0395.3_I, B0395.3_X, cpt-1_I, cpt-3_I, cpt-4_I, cpt-5_I, cpt-6_I, cpt-1_X, cpt-3_X, cpt-4_X, cpt-5_X, cpt-6_X, F41E7.6_I, T20B3.1_I, F41E7.6_X, T20B3.1_X, cpt-2_I, cpt-2_X, dif-1_I, slc-25A29_I, dif-1_X, slc-25A29_X

Subsystem: Carnitine shuttle